One subsystem of GCA_001314995.1 (dienerlab/2026_strain_course), a genome-scale metabolic model of an organism or community that the file does not name: 6 reactions and 4 genes.

1. L-Leucine:2-oxoglutarate aminotransferase, EC 2.6.1.42
   2-Oxoglutarate + L-Leucine <-> L-Glutamate + 4MOP  (cytosol)
   Genes: CP012938_1_1104 or CP012938_1_3938

2. L-Valine:2-oxoglutarate aminotransferase, EC 2.6.1.42
   2-Oxoglutarate + L-Valine <-> L-Glutamate + 3-Methyl-2-oxobutanoate  (cytosol)
   Genes: CP012938_1_1104 or CP012938_1_3938

3. L-Isoleucine:2-oxoglutarate aminotransferase, EC 2.6.1.42
   2-Oxoglutarate + L-Isoleucine <-> L-Glutamate + 3MOP  (cytosol)
   Genes: CP012938_1_1104 or CP012938_1_3938

4. (S)-3-methyl-2-oxopentanoate:NAD+ 2-oxidoreductase (CoA-methylbutanoylating), EC 1.2.1.25
   NAD + CoA + 3MOP -> CO2 + NADH + 2-Methylbutyryl-CoA  (cytosol)
   Genes: CP012938_1_156 or CP012938_1_157

5. 3-methyl-2-oxobutanoate:NAD+ oxidoreductase (CoA-mehtylpropanoylating), EC 1.2.1.25
   NAD + CoA + 3-Methyl-2-oxobutanoate -> CO2 + NADH + Isobutyryl-CoA  (cytosol)
   Genes: CP012938_1_156 or CP012938_1_157

6. 4-methyl-2-oxopentanoate:NAD+ oxidoreductase (CoA-mehtylpropanoylating), EC 1.2.1.25
   NAD + CoA + 4MOP -> CO2 + NADH + Isovaleryl-CoA  (cytosol)
   Genes: CP012938_1_156 or CP012938_1_157

Genes: CP012938_1_1104, CP012938_1_3938, CP012938_1_156, CP012938_1_157

Subsystem: L-isoleucine degradation I